Alanine, aspartate and glutamate metabolism rn01100 Metabolic pathways in an organism or community that the file does not name
Subsystem of model_with_databases_subs (diCenzo-Lab/011_2023_Soybean_FBA), a genome-scale metabolic model of an organism or community that the file does not name. It holds 7 reactions and 31 genes.

- Leave_GLYOX + Leave_L-ALPHA-ALANINE ⇌ Leave_GLY + Leave_PYRUVATE in the compartment x. Leave R ALANINE--GLYOXYLATE-AMINOTRANSFERASE-RXN x, encoded by Leave_GN7V-46060 or Leave_GN7V-51425 or Leave_GN7V-59731 or Leave_GN7V-66223 or Leave_GN7V-66748 or Leave_GN7V-40656 or Leave_GN7V-41377 or Leave_GN7V-45255 or Leave_GN7V-46142 or Leave_GN7V-49174 or Leave_GN7V-51006 or Leave_GN7V-56967 or Leave_GN7V-58272 or Leave_GN7V-62119.
- Leave_2-KETO-GLUTARAMATE + Leave_WATER → Leave_2-KETOGLUTARATE + Leave_AMMONIUM in the cytosol. Leave R RXN-13072 c, no gene assigned.
- Root_GLYOX + Root_L-ALPHA-ALANINE ⇌ Root_GLY + Root_PYRUVATE in the compartment x. Root R ALANINE--GLYOXYLATE-AMINOTRANSFERASE-RXN x, encoded by Root_GN7V-46060 or Root_GN7V-51425 or Root_GN7V-59731 or Root_GN7V-66223 or Root_GN7V-66748 or Root_GN7V-40656 or Root_GN7V-41377 or Root_GN7V-45255 or Root_GN7V-46142 or Root_GN7V-49174 or Root_GN7V-51006 or Root_GN7V-56967 or Root_GN7V-58272 or Root_GN7V-62119.
- Root_2-KETO-GLUTARAMATE + Root_WATER → Root_2-KETOGLUTARATE + Root_AMMONIUM in the cytosol. Root R RXN-13072 c, no gene assigned.
- Nodule_GLYOX + Nodule_MNXM32 ⇌ Nodule_MNXM23 + Nodule_MNXM29 in the compartment x. Nodule R ALANINE--GLYOXYLATE-AMINOTRANSFERASE-RXN x, encoded by Nodule_GN7V-45255.
- Bacteroid ala L + Bacteroid_glx ⇌ Bacteroid_gly + Bacteroid_pyr in the cytosol. Bacteroid_AGTi, encoded by Bacteroid_bll6037.
- Bacteroid asp L + Bacteroid_h ⇌ Bacteroid_fum + Bacteroid_nh3 in the cytosol. Bacteroid_ASPT, encoded by Bacteroid_blr1326.

Genes: Leave_GN7V-46060, Leave_GN7V-51425, Leave_GN7V-59731, Leave_GN7V-66223, Leave_GN7V-66748, Leave_GN7V-40656, Leave_GN7V-41377, Leave_GN7V-45255, Leave_GN7V-46142, Leave_GN7V-49174, Leave_GN7V-51006, Leave_GN7V-56967, Leave_GN7V-58272, Leave_GN7V-62119, Root_GN7V-46060, Root_GN7V-51425, Root_GN7V-59731, Root_GN7V-66223, Root_GN7V-66748, Root_GN7V-40656, Root_GN7V-41377, Root_GN7V-45255, Root_GN7V-46142, Root_GN7V-49174, Root_GN7V-51006, Root_GN7V-56967, Root_GN7V-58272, Root_GN7V-62119, Nodule_GN7V-45255, Bacteroid_bll6037, Bacteroid_blr1326